Exchange and demand reactions in an organism or community that the file does not name
Subsystem of S58_minglc_871_04-11-2021 (andreas-wagner-uzh/community-assembly-2022), a genome-scale metabolic model of an organism or community that the file does not name. It holds 314 reactions.

Boundary reactions, extracellular space, leaves the system: g3ps; Glucuronate; kdo2-lipid iva; D-Lactate; progly; 3'-CMP; octanoate; Succinate; Pyruvate; Acetaldehyde; malttr; hacolipa; acolipa; glyc3p; ttdca; din; udpacgal; gtp; for; chol; 3amp; glcr; no; 3gmp; gal; idon-L; fald; 3ump; tyr-L; trp-L; D-Malate; acmum; tyrp; tre; adn; cit; csn; fuc-L; arab-L; pppn; ins; udpgal; g3pi; galctn-L; dca; tma; butso3; so2; ddca; cgly; LalaDgluMdapDala; manglyc; adocbl; malthx; ala-L; gly; gthrd; fecrm; xyl-D; fe3; maltpt; no3; so3; cys-D; melib; lipa_cold; skm; feenter; asn-L; cytd; xylu-L; fe3dhbzs; feoxam; udpg; oxam; ptrc; thm; dgmp; ac; peamn; duri; cpgn; 4hba; acac; cys-L; uacgam; gmp; glyc; 3hcinnm; gam6p; his-L; eca4colipa; h2o2; etoh; gua; ade; ump; 23cump; sulfac; rib-D; acgam; 12ppd-R; nac; xmp; 12ppd-S; cbl1; 3hpppn; colipa; 4-hydroxy-5-methyl-3(2H)-furanone; gam; cpgn-un; metsox-S-L; dump; ser-D; cu; 2,5-Diaminopentanoate; tmao; thrp; halipa; fruur; gln-L; glyb; no2; 23cgmp; pro-L; acnam; hdca; n2o; lys-L; akg; hxan; frulys; ile-L; uri; mso3; pacald; lipa; lac-L; man6p; 23dappa; 26dap-M; glyald; taur; 23ccmp; enlipa; pnto-R; dimp; fe3hox; dtmp; glyc2p.

Boundary reactions, extracellular space, leaves the system: gdp; psclys; 2ddglcn; dms; nmn; ppt; mnl; Sorbitol; 5dglcn; alltn; acser; 34dhpac; hxa; tym; tartr-L; inost; g3pg; 14glucan; alaala; but; cmp; ppa; enter; ser-L; f6p; galct-D; anhgm; xtsn; etha; aacald; asp-L; ura; dAMP; fe3dcit; 4abut; metsox-R-L; rmn; 15dap; xan; dopa; glyclt; 23camp; fru; ocdcea; ocdca; galur; pser-L; dcyt; thr-L; hdcea; malt; fe3hox-un; tcynt; gal1p; hom-L; met-D; indole; r5p; g1p; dha; thym; g3pc; sucr; ttdcea; dgsn; lyx-L; acgam1p; orot; galctn-D; cyan; met-L; ppal; cynt; thymd; dad-2; isetac; Fumarate; tsul; leu-L; ethso3; h2s; LalaDgluMdap; gal-bD; ascb-L; pheme; imp; val-L; gsn; ala-B; glu-L; arg-L; dmso; all-D; amp; minohp; urea; acmana; arbtn; arbtn; g3pe; h2; dcmp; fecrm-un; Glycerate; 5'-deoxyribose; acgal; feoxam-un; galt; maltttr; lcts; agm; ala-D; glcn; mmet; spmd; glcur1p; udpglcur; g6p; acgal1p; phe-L; man; mal-L; 4hoxpacd; 3-Hydroxypropanoate; C01013; 5-Methylthio-D-ribose; C03089; L-alanine-D-glutamate; L-alanine-L-glutamate; Arbutin; C06186; Aerobactin; Biotin; C00120; N,N'-diacetylchitobiose; C01674; Core oligosaccharide lipid A diphosphate; fe3hox-un; feoxam-un; L-Galactonate; C15930; Lipoate; C00725; Methanol; C00132; metsox_S__L_e; L-Methionine Sulfoxide; Pyridoxamine; C00534; Pyridoxal; C00250; Pyridoxine; C00314; Quinate; C00296; D-tartrate; C02107.

Boundary reactions, extracellular space, both ways: mg2; o2; cu2; so4; glc-D; pi; h2o; ca2; co2; mobd; Chloride; fe2; mn2; ni2; zn2; cobalt2; k; h; nh4; Chloride; C00698.

Boundary reactions, cytosol, leaves the system: amob.